17428 (SBRG/Pseudomonas_putida_GEMs): Biosynthesis of steroids
Organism: an organism or community that the file does not name
4 reactions and 5 genes.
The model file names no subsystems; reactions are grouped by the subsystem or pathway that their identifiers have in BiGG, VMH, KEGG or MetaCyc, so a group may be only a fragment of its pathway.

1. 2-C-methyl-D-erythritol 4-phosphate cytidylyltransferase, EC 2.7.7.60
   2-C-methyl-D-erythritol 4-phosphate + H+ + CTP => 4-(cytidine 5'-diphospho)-2-C-methyl-D-erythritol + Diphosphate  (cytosol)
   Genes: PP_1614 or 12633_01184

2. 2-C-methyl-D-erythritol 2,4-cyclodiphosphate synthase, EC 4.6.1.12
   2-phospho-4-(cytidine 5'-diphospho)-2-C-methyl-D-erythritol => 2-C-methyl-D-erythritol 2,4-cyclodiphosphate + CMP  (cytosol)
   Genes: PP_1618

3. 1-deoxy-D-xylulose-5-phosphate synthase, EC 2.2.1.7
   Glyceraldehyde 3-phosphate + H+ + Pyruvate => CO2 + 1-deoxy-D-xylulose 5-phosphate  (chloroplast)
   Genes: 12633_00572

4. 1-deoxy-D-xylulose-5-phosphate reductoisomerase, EC 1.1.1.267
   1-deoxy-D-xylulose 5-phosphate + H+ + NADPH => 2-C-methyl-D-erythritol 4-phosphate + NADP+  (chloroplast)
   Genes: 12633_01168